A KEGG organism pathway
Organism: Mannheimia haemolytica D171 (Prokaryotes > Bacteria > other Gammaproteobacteria > Mannheimia)
The steps and any description are KEGG's general ones. This genome's genes are matched to them by orthology.

## Genes
  J450_05830: RNA pyrophosphohydrolase [K08311; EC 3.6.1.-]
  J450_04795: ribonuclease E [K08300; EC 3.1.26.12]
  J450_02200: RNA helicase [K03732; EC 5.6.2.7]
  eno (J450_10480): enolase [K01689; EC 4.2.1.11]
  J450_01135: polynucleotide phosphorylase/polyadenylase [K00962; EC 2.7.7.8]
  J450_04825: ribonuclease R [K12573; EC 3.1.13.1]
  J450_01145: RNA helicase [K05592; EC 5.6.2.7]
  J450_10875: ATP-dependent DNA helicase RecQ [K03654; EC 5.6.2.4]
  rho (J450_02970): transcription termination factor Rho [K03628]
  J450_02685: 6-phosphofructokinase [K00850; EC 2.7.1.11]
  dnaK (J450_05715): molecular chaperone DnaK [K04043]
  groEL (J450_02550): molecular chaperone GroEL [K04077; EC 5.6.1.7]
  J450_04995: RNA-binding protein Hfq [K03666]
  J450_03525: poly(A) polymerase [K00970; EC 2.7.7.19]

Name of this pathway: RNA degradation - Mannheimia haemolytica D171
KEGG pathway mham03018
Class: Genetic Information Processing > Folding, sorting and degradation

The correct processing, quality control and turnover of cellular RNA molecules are critical to many aspects in the expression of genetic information. In eukaryotes, two major pathways of mRNA decay exist and both pathways are initiated by poly(A) shortening of the mRNA. In the 5' to 3' pathway, this is followed by decapping which then permits the 5' to 3' exonucleolytic degradation of transcripts. In the 3' to 5' pathway, the exosome, a large multisubunit complex, plays a key role. The exosome exists in archaeal cells, too. In bacteria, endoribonuclease E, a key enzyme involved in RNA decay and processing, organizes a protein complex called degradosome. RNase E or R interacts with the phosphate-dependent exoribonuclease polynucleotide phosphorylase, DEAD-box helicases, and additional factors in the RNA-degrading complex.
